Lipopolysaccharide Biosynthesis / Recycling in Nitrosomonas europaea
Subsystem of iGC535_FructoseHigh (abzuniga22/gem3), a genome-scale metabolic model of Nitrosomonas europaea. It holds 4 reactions and 2 genes.

- H2O + 3-hydroxybenzoyl-CoA => CoA + 3-Hydroxybenzoate in the cytosol. 3-hydroxybenzoyl-CoA thioesterase, encoded by ALW85_RS04355. Reaction included by getModelFromHomology
- ATP [cytosol] + H2O [cytosol] + Core oligosaccharide lipid A [cytosol] => ADP [cytosol] + H+ [cytosol] + Phosphate [cytosol] + Core oligosaccharide lipid A [periplasm]. Core oligosaccharide lipid A transport via ABC system (periplasm), encoded by ALW85_RS12795. Reaction included by getModelFromHomology
- ATP [cytosol] + H2O [cytosol] + Cold adapted KDO(2)-lipid (A) [cytosol] => ADP [cytosol] + H+ [cytosol] + Phosphate [cytosol] + Cold adapted KDO(2)-lipid (A) [periplasm]. Lipid (cold) A transport via ABC system (periplasm), encoded by ALW85_RS12795. Reaction included by getModelFromHomology
- ATP [cytosol] + H2O [cytosol] + KDO(2)-lipid (A) [cytosol] => ADP [cytosol] + H+ [cytosol] + Phosphate [cytosol] + KDO(2)-lipid (A) [periplasm]. Lipid A transport via ABC system (periplasm), encoded by ALW85_RS12795. Reaction included by getModelFromHomology

Genes: ALW85_RS04355, ALW85_RS12795